Fatty acid synthesis in Mus musculus (part 1 of 2)
Subsystem of Mus musculus (BaloniLab/iMiceBrain), a genome-scale metabolic model of Mus musculus. It holds 230 reactions and 59 genes.

reaction | equation | compartment | EC | gene rule | PMID
Fatty acyl-CoA desaturase (n-C18:2CoA -> n-C18:3CoA) | Oxygen + Proton + Nicotinamide Adenine Dinucleotide - Reduced + Alpha-Linolenoyl Coenzyme A => 2 Water + Nicotinamide Adenine Dinucleotide + Stearidonoyl Coenzyme A | cytoplasm | - | Fads2 | -
Fatty-acyl-CoA elongation (n-C20:4CoA) | Oxygen + 5 Proton + 4 Nicotinamide Adenine Dinucleotide Phosphate - Reduced + Stearidonoyl Coenzyme A + Malonyl Coenzyme A => 3 Water + 4 Nicotinamide Adenine Dinucleotide Phosphate + Carbon Dioxide + Coenzyme A + (8Z,11Z,14Z,17Z)-Eicosatetraenoyl Coenzyme A | cytoplasm | - | Elovl4 or Elovl6 or Elovl5 or Elovl2 | -
Fatty acyl-CoA desaturase (n-C20:4CoA -> n-C20:5CoA) | Oxygen + Proton + Nicotinamide Adenine Dinucleotide - Reduced + (8Z,11Z,14Z,17Z)-Eicosatetraenoyl Coenzyme A => 2 Water + Nicotinamide Adenine Dinucleotide + Eicosa-5,8,11,14,17-All-Cis-Pentaenoyl Coenzyme A | cytoplasm | - | Fads1 | -
Fatty-acyl-CoA elongation (n-C20:5CoA) | Oxygen + 5 Proton + 4 Nicotinamide Adenine Dinucleotide Phosphate - Reduced + Eicosa-5,8,11,14,17-All-Cis-Pentaenoyl Coenzyme A + Malonyl Coenzyme A => 3 Water + 4 Nicotinamide Adenine Dinucleotide Phosphate + Carbon Dioxide + Coenzyme A + Docosa-7,10,13,16,19-All-Cis-Pentaenoyl Coenzyme A | cytoplasm | - | Elovl4 or Elovl6 or Elovl5 or Elovl2 | -
HMR 2484 | Oxygen + Proton + Nicotinamide Adenine Dinucleotide Phosphate - Reduced + (8Z,11Z,14Z,17Z)-Eicosatetraenoyl Coenzyme A => 2 Water + Nicotinamide Adenine Dinucleotide Phosphate + Eicosa-5,8,11,14,17-All-Cis-Pentaenoyl Coenzyme A | cytoplasm | - | Fads2 or Fads1 or Fads3 | -
Linoleoyl-CoA, hydrogen-donor:oxygen oxidoreductase | Oxygen + Proton + Nicotinamide Adenine Dinucleotide - Reduced + Linoleic Coenzyme A => 2 Water + Nicotinamide Adenine Dinucleotide + Gamma-Linolenoyl Coenzyme A | cytoplasm | - | Fads2 or Fads1 | -
Fatty-acyl-CoA elongation (n-C18:3CoA) | Oxygen + 5 Proton + 4 Nicotinamide Adenine Dinucleotide Phosphate - Reduced + Gamma-Linolenoyl Coenzyme A + Malonyl Coenzyme A => 3 Water + 4 Nicotinamide Adenine Dinucleotide Phosphate + Carbon Dioxide + Coenzyme A + Dihomo-Gamma-Linolenyl Coenzyme A | cytoplasm | - | Elovl4 or Elovl6 or Elovl5 or Elovl2 | -
Fatty acyl-CoA desaturase (n-C20:3CoA -> n-C20:4CoA) | Oxygen + Proton + Nicotinamide Adenine Dinucleotide - Reduced + Dihomo-Gamma-Linolenyl Coenzyme A => 2 Water + Nicotinamide Adenine Dinucleotide + Arachidonoyl Coenzyme A | cytoplasm | - | Fads1 | -
Fatty-acyl-CoA elongation (n-C20:4CoA) | Oxygen + 5 Proton + 4 Nicotinamide Adenine Dinucleotide Phosphate - Reduced + Arachidonoyl Coenzyme A + Malonyl Coenzyme A => 3 Water + 4 Nicotinamide Adenine Dinucleotide Phosphate + Carbon Dioxide + Coenzyme A + Adrenoyl Coenzyme A | cytoplasm | - | Elovl4 or Elovl6 or Elovl5 or Elovl2 | -
Very-Long-Chain 3-Oxoacyl Coenzyme A Synthase | Proton + Adrenoyl Coenzyme A + Malonyl Coenzyme A => Carbon Dioxide + Coenzyme A + 3-Oxo-Tetracosa-9,12,15,18-All-Cis-Tetraenoyl Coenzyme A | cytoplasm | - | Elovl5 or Elovl1 or Elovl4 or Elovl3 or Elovl7 or Elovl6 or Elovl2 | -
HMR 2380 | Oxygen + Proton + Nicotinamide Adenine Dinucleotide Phosphate - Reduced + Dihomo-Gamma-Linolenyl Coenzyme A => 2 Water + Nicotinamide Adenine Dinucleotide Phosphate + Arachidonoyl Coenzyme A | cytoplasm | - | Fads2 or Fads1 or Fads3 | -
Fatty acyl-CoA desaturase (n-C24:5CoA -> n-C24:6CoA) | Oxygen + Proton + Nicotinamide Adenine Dinucleotide - Reduced + (9Z,12Z,15Z,18Z,21Z)-Tetracosapentaenoyl Coenzyme A => 2 Water + Nicotinamide Adenine Dinucleotide + Tetracosa-6,9,12,15,18,21-All-Cis-Hexaenoyl Coenzyme A | cytoplasm | - | Fads2 | -
Fatty acyl CoA synthase  n C80CoA   lumped reaction | 9 Proton + 6 Nicotinamide Adenine Dinucleotide Phosphate - Reduced + Acetyl Coenzyme A + 3 Malonyl Coenzyme A => 3 Water + 6 Nicotinamide Adenine Dinucleotide Phosphate + 3 Carbon Dioxide + 3 Coenzyme A + Octanoyl Coenzyme A (N-C8:0 Coenzyme A) | cytoplasm | 2.3.1.86 | Fasn | -
Fatty acyl CoA synthase  n C100CoA | 3 Proton + 2 Nicotinamide Adenine Dinucleotide Phosphate - Reduced + Octanoyl Coenzyme A (N-C8:0 Coenzyme A) + Malonyl Coenzyme A => Water + 2 Nicotinamide Adenine Dinucleotide Phosphate + Carbon Dioxide + Coenzyme A + Decanoyl Coenzyme A (N-C10:0 Coenzyme A) | cytoplasm | 2.3.1.86 | Fasn or (Fasn and Elovl6 and Elovl5 and Elovl2) | -
Fatty acyl CoA synthase  n C120CoA | 3 Proton + 2 Nicotinamide Adenine Dinucleotide Phosphate - Reduced + Malonyl Coenzyme A + Decanoyl Coenzyme A (N-C10:0 Coenzyme A) => Water + 2 Nicotinamide Adenine Dinucleotide Phosphate + Carbon Dioxide + Coenzyme A + Lauroyl Coenzyme A | cytoplasm | 2.3.1.86 | Fasn or (Fasn and Elovl6 and Elovl5 and Elovl2) | -
Fatty acyl CoA synthase  n C140CoA | 3 Proton + 2 Nicotinamide Adenine Dinucleotide Phosphate - Reduced + Malonyl Coenzyme A + Lauroyl Coenzyme A => Water + 2 Nicotinamide Adenine Dinucleotide Phosphate + Carbon Dioxide + Coenzyme A + Myristoyl Coenzyme A | cytoplasm | 2.3.1.86 | Fasn or (Fasn and Elovl6 and Elovl5 and Elovl2) | -
Fatty acyl CoA synthase  n C160CoA | 3 Proton + 2 Nicotinamide Adenine Dinucleotide Phosphate - Reduced + Myristoyl Coenzyme A + Malonyl Coenzyme A => Water + 2 Nicotinamide Adenine Dinucleotide Phosphate + Carbon Dioxide + Coenzyme A + Palmitoyl Coenzyme A (N-C16:0 Coenzyme A) | cytoplasm | 2.3.1.86 | Fasn or (Fasn and Elovl6 and Elovl5 and Elovl2) | -
Palmitoyl-CoA desaturase (n-C16:0CoA -> n-C16:1CoA) | Oxygen + Proton + Nicotinamide Adenine Dinucleotide - Reduced + Palmitoyl Coenzyme A (N-C16:0 Coenzyme A) => 2 Water + Nicotinamide Adenine Dinucleotide + Palmitoleyl Coenzyme A | cytoplasm | - | Scd1 | -
RE3241 | Proton + Palmitoleyl Coenzyme A + Malonyl Coenzyme A => Carbon Dioxide + Coenzyme A + 3-Oxo-Cis-9-Octadecenoyl Coenzyme A | cytoplasm | - | Elovl4 or Elovl6 or Elovl5 or Elovl2 | -
RE3242 | Proton + Nicotinamide Adenine Dinucleotide Phosphate - Reduced + 3-Oxo-Cis-9-Octadecenoyl Coenzyme A <=> Nicotinamide Adenine Dinucleotide Phosphate + 3(S)-Hydroxy-Cis-9-Octadecenoyl Coenzyme A | cytoplasm | - | - | -
RE3243 | 3(S)-Hydroxy-Cis-9-Octadecenoyl Coenzyme A <=> Water + Trans,Cis-2,9-Octadecadienoyl Coenzyme A | cytoplasm | - | - | -
RE3244 | Proton + Nicotinamide Adenine Dinucleotide Phosphate - Reduced + Trans,Cis-2,9-Octadecadienoyl Coenzyme A <=> Nicotinamide Adenine Dinucleotide Phosphate + Octadecenoyl Coenzyme A (N-C18:1 Coenzyme A) | cytoplasm | - | - | -
Fatty acyl-CoA desaturase (n-C18:1CoA -> n-C18:2CoA) | Oxygen + Proton + Nicotinamide Adenine Dinucleotide - Reduced + Octadecenoyl Coenzyme A (N-C18:1 Coenzyme A) => 2 Water + Nicotinamide Adenine Dinucleotide + (6Z,9Z)-Octadecadienoyl Coenzyme A | cytoplasm | - | Fads2 | -
Very-Long-Chain 3-Oxoacyl Coenzyme A Synthase | Proton + (6Z,9Z)-Octadecadienoyl Coenzyme A + Malonyl Coenzyme A => Carbon Dioxide + Coenzyme A + 3-Oxo-Eicosadienoyl Coenzyme A | cytoplasm | - | Elovl5 or Elovl1 or Elovl4 or Elovl3 or Elovl7 or Elovl6 or Elovl2 | -
Very-Long-Chain 3-Oxoacyl Coenzyme A Reductase | Proton + Nicotinamide Adenine Dinucleotide Phosphate - Reduced + 3-Oxo-Eicosadienoyl Coenzyme A => Nicotinamide Adenine Dinucleotide Phosphate + 3(S)-Hydroxy-3-Oxo-Eicosadienoyl Coenzyme A | cytoplasm | - | Hsd17b12 | -
Very-Long-Chain (3R)-3-Hydroxyacyl Coenzyme A Dehydratase | 3(S)-Hydroxy-3-Oxo-Eicosadienoyl Coenzyme A => Water + Trans,Cis-2,8,11-Eicosatrienoyl Coenzyme A | cytoplasm | - | Hacd3 or Higd2a or Hacd1 or Hacd4 or Hacd2 | -
Very-Long-Chain Enoyl Coenzyme A Reductase | Proton + Nicotinamide Adenine Dinucleotide Phosphate - Reduced + Trans,Cis-2,8,11-Eicosatrienoyl Coenzyme A => Nicotinamide Adenine Dinucleotide Phosphate + 8Z,11Z-Eicosadienoyl Coenzyme A | cytoplasm | - | Tecr or Tecrl | -
HMR 2365 | Oxygen + Proton + Nicotinamide Adenine Dinucleotide Phosphate - Reduced + 8Z,11Z-Eicosadienoyl Coenzyme A => 2 Water + Nicotinamide Adenine Dinucleotide Phosphate + 5Z,8Z,11Z-Eicosatrienoyl Coenzyme A | cytoplasm | - | Fads2 or Fads1 or Fads3 | -
RE3224 | Proton + Octadecenoyl Coenzyme A (N-C18:1 Coenzyme A) + Malonyl Coenzyme A => Carbon Dioxide + Coenzyme A + 3-Oxo-11-Cis-Eicosenoyl Coenzyme A | cytoplasm | - | Elovl4 or Elovl6 or Elovl5 or Elovl2 | -
RE3227 | Proton + Nicotinamide Adenine Dinucleotide Phosphate - Reduced + 3-Oxo-11-Cis-Eicosenoyl Coenzyme A <=> Nicotinamide Adenine Dinucleotide Phosphate + 3(S)-Hydroxy-11-Cis-Eicosenoyl Coenzyme A | cytoplasm | - | - | -
RE3228 | 3(S)-Hydroxy-11-Cis-Eicosenoyl Coenzyme A <=> Water + Trans,Cis-2,11-Eicosadienoyl Coenzyme A | cytoplasm | - | - | -
RE3229 | Proton + Nicotinamide Adenine Dinucleotide Phosphate - Reduced + Trans,Cis-2,11-Eicosadienoyl Coenzyme A <=> Nicotinamide Adenine Dinucleotide Phosphate + 11Z-Eicosenoyl Coenzyme A | cytoplasm | - | - | -
RE3225 | Proton + Malonyl Coenzyme A + 11Z-Eicosenoyl Coenzyme A => Carbon Dioxide + Coenzyme A + 3-Oxo-13Cis-Docosenoyl Coenzyme A | cytoplasm | - | Elovl4 or Elovl6 or Elovl5 or Elovl2 | -
RE3230 | Proton + Nicotinamide Adenine Dinucleotide Phosphate - Reduced + 3-Oxo-13Cis-Docosenoyl Coenzyme A <=> Nicotinamide Adenine Dinucleotide Phosphate + 3(S)-Hydroxy-13Cis-Docosenoyl Coenzyme A | cytoplasm | - | - | -
RE3231 | 3(S)-Hydroxy-13Cis-Docosenoyl Coenzyme A <=> Water + Trans,Cis-2,13-Docosadienoyl Coenzyme A | cytoplasm | - | - | -
RE3232 | Proton + Nicotinamide Adenine Dinucleotide Phosphate - Reduced + Trans,Cis-2,13-Docosadienoyl Coenzyme A <=> Nicotinamide Adenine Dinucleotide Phosphate + Docosenoyl Coenzyme A | cytoplasm | - | - | -
RE3226 | Proton + Malonyl Coenzyme A + Docosenoyl Coenzyme A => Carbon Dioxide + Coenzyme A + 3-Oxo-Cis-15-Tetracosaenoyl Coenzyme A | cytoplasm | - | Elovl4 or Elovl6 or Elovl5 or Elovl2 | -
RE3234 | Proton + Nicotinamide Adenine Dinucleotide Phosphate - Reduced + 3-Oxo-Cis-15-Tetracosaenoyl Coenzyme A <=> Nicotinamide Adenine Dinucleotide Phosphate + 3(S)-Hydroxy-Cis-15-Tetracosaenoyl Coenzyme A | cytoplasm | - | - | -
RE3235 | 3(S)-Hydroxy-Cis-15-Tetracosaenoyl Coenzyme A <=> Water + Trans,Cis-2,15-Tetracosadienoyl Coenzyme A | cytoplasm | - | - | -
RE3236 | Proton + Nicotinamide Adenine Dinucleotide Phosphate - Reduced + Trans,Cis-2,15-Tetracosadienoyl Coenzyme A <=> Nicotinamide Adenine Dinucleotide Phosphate + Cis-15-Tetracosenoyl Coenzyme A | cytoplasm | - | - | -
RE3237 | Water + Cis-15-Tetracosenoyl Coenzyme A <=> Proton + Coenzyme A + Nervonic Acid | cytoplasm | - | - | -
Very-Long-Chain 3-Oxoacyl Coenzyme A Synthase | Proton + Cis-15-Tetracosenoyl Coenzyme A + Malonyl Coenzyme A => Carbon Dioxide + Coenzyme A + 3-Oxo-Hexacosenoyl Coenzyme A | cytoplasm | - | Elovl5 or Elovl1 or Elovl4 or Elovl3 or Elovl7 or Elovl6 or Elovl2 | -
Very-Long-Chain 3-Oxoacyl Coenzyme A Reductase | Proton + Nicotinamide Adenine Dinucleotide Phosphate - Reduced + 3-Oxo-Hexacosenoyl Coenzyme A => Nicotinamide Adenine Dinucleotide Phosphate + 3(S)-Hydroxy-Hexacosenoyl Coenzyme A | cytoplasm | - | Hsd17b12 | -
Very-Long-Chain (3R)-3-Hydroxyacyl Coenzyme A Dehydratase | 3(S)-Hydroxy-Hexacosenoyl Coenzyme A => Water + Trans,Cis-2,17-Hexacosadienoyl Coenzyme A | cytoplasm | - | Hacd3 or Higd2a or Hacd1 or Hacd4 or Hacd2 | -
Very-Long-Chain Enoyl Coenzyme A Reductase | Proton + Nicotinamide Adenine Dinucleotide Phosphate - Reduced + Trans,Cis-2,17-Hexacosadienoyl Coenzyme A => Nicotinamide Adenine Dinucleotide Phosphate + 17Z-Hexacosenoyl Coenzyme A | cytoplasm | - | Tecr or Tecrl | -
RE3239 | Water + Docosenoyl Coenzyme A <=> Proton + Coenzyme A + 13-Docosenoate | cytoplasm | - | - | -
Long-Chain-Fatty-Acid Coenzyme A Ligase | Adenosine Triphosphate + Coenzyme A + 13-Docosenoate => Adenosine Monophosphate + Diphosphate + Docosenoyl Coenzyme A | cytoplasm | - | Acsl4 or Acsbg1 or Acsl3 or Acsbg2 or Slc27a2 or Acsl1 or Acsl6 or Acsl5 | -
RE3238 | Water + 11Z-Eicosenoyl Coenzyme A <=> Proton + Coenzyme A + 11-Cis-Eicosenoate | cytoplasm | - | - | -
Long-Chain-Fatty-Acid Coenzyme A Ligase | Adenosine Triphosphate + Coenzyme A + 11-Cis-Eicosenoate => Adenosine Monophosphate + Diphosphate + 11Z-Eicosenoyl Coenzyme A | cytoplasm | - | Acsl4 or Acsbg1 or Acsl3 or Acsbg2 or Slc27a2 or Acsl1 or Acsl6 or Acsl5 | -
Fatty-acid-CoA thioesterase (octadecenoate) | Water + Octadecenoyl Coenzyme A (N-C18:1 Coenzyme A) <=> Proton + Coenzyme A + Octadecenoate (N-C18:1) | cytoplasm | - | - | -
HMR 2359 | Oxygen + Proton + Nicotinamide Adenine Dinucleotide Phosphate - Reduced + Octadecenoyl Coenzyme A (N-C18:1 Coenzyme A) => 2 Water + Nicotinamide Adenine Dinucleotide Phosphate + (6Z,9Z)-Octadecadienoyl Coenzyme A | cytoplasm | - | Fads2 or Fads1 or Fads3 | -
Fatty acyl CoA synthase  n C180CoA | 3 Proton + 2 Nicotinamide Adenine Dinucleotide Phosphate - Reduced + Palmitoyl Coenzyme A (N-C16:0 Coenzyme A) + Malonyl Coenzyme A => Water + 2 Nicotinamide Adenine Dinucleotide Phosphate + Carbon Dioxide + Coenzyme A + Stearoyl Coenzyme A (N-C18:0 Coenzyme A) | cytoplasm | 2.3.1.86 | Fasn or (Fasn and Elovl6 and Elovl5 and Elovl2) | -
Stearoyl-CoA desaturase (n-C18:0CoA -> n-C18:1CoA) | Oxygen + Proton + Nicotinamide Adenine Dinucleotide - Reduced + Stearoyl Coenzyme A (N-C18:0 Coenzyme A) => 2 Water + Nicotinamide Adenine Dinucleotide + Octadecenoyl Coenzyme A (N-C18:1 Coenzyme A) | cytoplasm | - | Scd1 | -
Stearoyl Coenzyme A Desaturase (N-C18:0CoA -> N-C18:1CoA) | Oxygen + Proton + Nicotinamide Adenine Dinucleotide - Reduced + Stearoyl Coenzyme A (N-C18:0 Coenzyme A) => 2 Water + Nicotinamide Adenine Dinucleotide + 11-Octadecenoyl Coenzyme A | cytoplasm | - | Scd1 | -
Fatty Acyl Coenzyme A Desaturase (N-C18:1CoA -> N-C18:2CoA) | Oxygen + Proton + Nicotinamide Adenine Dinucleotide - Reduced + 11-Octadecenoyl Coenzyme A => 2 Water + Nicotinamide Adenine Dinucleotide + (6Z,9Z)-Octadecadienoyl Coenzyme A | cytoplasm | - | Fads2 | -
Stearoyl-CoA desaturase (n-C18:0CoA -> n-C18:1CoA) | Oxygen + Proton + Nicotinamide Adenine Dinucleotide - Reduced + Stearoyl Coenzyme A (N-C18:0 Coenzyme A) => 2 Water + Nicotinamide Adenine Dinucleotide + (2E)-Octadecenoyl Coenzyme A | cytoplasm | - | Scd1 | -
Fatty acyl-CoA desaturase (n-C18:1CoA -> n-C18:2CoA) | Oxygen + Proton + Nicotinamide Adenine Dinucleotide - Reduced + (2E)-Octadecenoyl Coenzyme A => 2 Water + Nicotinamide Adenine Dinucleotide + (6Z,9Z)-Octadecadienoyl Coenzyme A | cytoplasm | - | Fads2 | -
Trans-2-enoyl-CoA reductase (18:0) (NADPH) | Proton + Nicotinamide Adenine Dinucleotide Phosphate - Reduced + (2E)-Octadecenoyl Coenzyme A <=> Nicotinamide Adenine Dinucleotide Phosphate + Stearoyl Coenzyme A (N-C18:0 Coenzyme A) | cytoplasm | 1.3.1.38, 1.3.1.93 | - | -
Fatty-acid-CoA thioesterase (octadecanoate) | Water + Stearoyl Coenzyme A (N-C18:0 Coenzyme A) <=> Proton + Coenzyme A + Octadecanoate (N-C18:0) | cytoplasm | 3.1.2.2 | Acot6 or Acot3 or Baat | -
RE0565 | Proton + Stearoyl Coenzyme A (N-C18:0 Coenzyme A) + Malonyl Coenzyme A => Carbon Dioxide + Coenzyme A + 3-Oxoeicosanoyl Coenzyme A | cytoplasm | 2.3.1.199 | Elovl4 or Elovl6 or Elovl5 or Elovl2 | -
RE0566 | Proton + Nicotinamide Adenine Dinucleotide Phosphate - Reduced + 3-Oxoeicosanoyl Coenzyme A <=> Nicotinamide Adenine Dinucleotide Phosphate + 3-Hydroxyeicosanoyl Coenzyme A | cytoplasm | - | - | -
RE0567 | 3-Hydroxyeicosanoyl Coenzyme A <=> Water + (2E)-Eicosenoyl Coenzyme A | cytoplasm | - | - | -
RE0568 | Proton + Nicotinamide Adenine Dinucleotide Phosphate - Reduced + (2E)-Eicosenoyl Coenzyme A <=> Nicotinamide Adenine Dinucleotide Phosphate + Arachidoyl Coenzyme A | cytoplasm | - | Rpl14 | -
RE0569 | Proton + Arachidoyl Coenzyme A + Malonyl Coenzyme A => Carbon Dioxide + Coenzyme A + 3-Oxodocosanoyl Coenzyme A | cytoplasm | - | Elovl4 or Elovl6 or Elovl5 or Elovl2 | -
RE0570 | Proton + Nicotinamide Adenine Dinucleotide Phosphate - Reduced + 3-Oxodocosanoyl Coenzyme A <=> Nicotinamide Adenine Dinucleotide Phosphate + 3-Hydroxydocosanoyl Coenzyme A | cytoplasm | 1.1.1.330 | - | -
RE0571 | 3-Hydroxydocosanoyl Coenzyme A <=> Water + (2E)-Docosenoyl Coenzyme A | cytoplasm | 4.2.1.134 | - | -
Very-Long-Chain Enoyl Coenzyme A Reductase | Proton + Nicotinamide Adenine Dinucleotide Phosphate - Reduced + (2E)-Docosenoyl Coenzyme A => Nicotinamide Adenine Dinucleotide Phosphate + Docosanoyl Coenzyme A | cytoplasm | - | Tecr or Tecrl | -
Palmitoyl Coenzyme A Hydrolase | Water + Docosanoyl Coenzyme A <=> Proton + Coenzyme A + Docosanoic Acid | cytoplasm | - | Acot6 or Acot3 or Baat | -
Very-Long-Chain 3-Oxoacyl Coenzyme A Synthase | Proton + Malonyl Coenzyme A + Docosanoyl Coenzyme A => Carbon Dioxide + Coenzyme A + 3-Oxotetracosanoyl Coenzyme A | cytoplasm | - | Elovl5 or Elovl1 or Elovl4 or Elovl3 or Elovl7 or Elovl6 or Elovl2 | -
RE0574 | Proton + Nicotinamide Adenine Dinucleotide Phosphate - Reduced + 3-Oxotetracosanoyl Coenzyme A <=> Nicotinamide Adenine Dinucleotide Phosphate + 3-Hydroxytetracosanoyl Coenzyme A | cytoplasm | 1.1.1.330 | - | -
RE0575 | 3-Hydroxytetracosanoyl Coenzyme A <=> Water + (2E)-Tetracosenoyl Coenzyme A | cytoplasm | - | - | -
RE0576C | Proton + Nicotinamide Adenine Dinucleotide Phosphate - Reduced + (2E)-Tetracosenoyl Coenzyme A <=> Nicotinamide Adenine Dinucleotide Phosphate + Tetracosanoyl Coenzyme A | cytoplasm | - | - | -
Palmitoyl Coenzyme A Hydrolase | Water + Tetracosanoyl Coenzyme A <=> Proton + Coenzyme A + Lignocerate | cytoplasm | - | Acot6 or Acot3 or Baat | -
Very-Long-Chain 3-Oxoacyl Coenzyme A Synthase | Proton + Tetracosanoyl Coenzyme A + Malonyl Coenzyme A => Carbon Dioxide + Coenzyme A + 3-Oxohexacosyl Coenzyme A | cytoplasm | - | Elovl5 or Elovl1 or Elovl4 or Elovl3 or Elovl7 or Elovl6 or Elovl2 | -
Very-Long-Chain 3-Oxoacyl Coenzyme A Reductase | Proton + Nicotinamide Adenine Dinucleotide Phosphate - Reduced + 3-Oxohexacosyl Coenzyme A => Nicotinamide Adenine Dinucleotide Phosphate + 3-Hydroxyhexacosanoyl Coenzyme A | cytoplasm | - | Hsd17b12 | -
Very-Long-Chain (3R)-3-Hydroxyacyl Coenzyme A Dehydratase | 3-Hydroxyhexacosanoyl Coenzyme A => Water + (2E)-Hexacosenoyl Coenzyme A | cytoplasm | - | Hacd3 or Higd2a or Hacd1 or Hacd4 or Hacd2 | -
Very-Long-Chain Enoyl Coenzyme A Reductase | Proton + Nicotinamide Adenine Dinucleotide Phosphate - Reduced + (2E)-Hexacosenoyl Coenzyme A => Nicotinamide Adenine Dinucleotide Phosphate + Hexacosanoyl Coenzyme A | cytoplasm | - | Tecr or Tecrl | -
Palmitoyl Coenzyme A Hydrolase | Water + Arachidoyl Coenzyme A <=> Proton + Coenzyme A + Arachidic Acid | cytoplasm | - | Acot6 or Acot3 or Baat | -
Stearoyl Coenzyme A 9-Desaturase | Oxygen + Proton + Nicotinamide Adenine Dinucleotide Phosphate - Reduced + Stearoyl Coenzyme A (N-C18:0 Coenzyme A) => 2 Water + Nicotinamide Adenine Dinucleotide Phosphate + 13Z-Octadecenoyl Coenzyme A | cytoplasm | - | Scd1 or Gm8091 | -
Stearoyl Coenzyme A 9-Desaturase | Oxygen + Proton + Nicotinamide Adenine Dinucleotide Phosphate - Reduced + Stearoyl Coenzyme A (N-C18:0 Coenzyme A) => 2 Water + Nicotinamide Adenine Dinucleotide Phosphate + 11Z-Octadecenoyl Coenzyme A | cytoplasm | - | Scd1 or Gm8091 | -
Very-Long-Chain 3-Oxoacyl Coenzyme A Synthase | Proton + Malonyl Coenzyme A + 11Z-Octadecenoyl Coenzyme A => Carbon Dioxide + Coenzyme A + 3-Oxo-13-Cis-Eicosenoyl Coenzyme A | cytoplasm | - | Elovl5 or Elovl1 or Elovl4 or Elovl3 or Elovl7 or Elovl6 or Elovl2 | -
Very-Long-Chain 3-Oxoacyl Coenzyme A Reductase | Proton + Nicotinamide Adenine Dinucleotide Phosphate - Reduced + 3-Oxo-13-Cis-Eicosenoyl Coenzyme A => Nicotinamide Adenine Dinucleotide Phosphate + 3(S)-Hydroxy-13-Cis-Eicosenoyl Coenzyme A | cytoplasm | - | Hsd17b12 | -
Very-Long-Chain (3R)-3-Hydroxyacyl Coenzyme A Dehydratase | 3(S)-Hydroxy-13-Cis-Eicosenoyl Coenzyme A => Water + Trans,Cis-2,13-Eicosadienoyl Coenzyme A | cytoplasm | - | Hacd3 or Higd2a or Hacd1 or Hacd4 or Hacd2 | -
Very-Long-Chain Enoyl Coenzyme A Reductase | Proton + Nicotinamide Adenine Dinucleotide Phosphate - Reduced + Trans,Cis-2,13-Eicosadienoyl Coenzyme A => Nicotinamide Adenine Dinucleotide Phosphate + 13Z-Eicosenoyl Coenzyme A | cytoplasm | - | Tecr or Tecrl | -
Stearoyl CoA desaturase  n C180CoA   n C181CoA | Oxygen + Proton + Nicotinamide Adenine Dinucleotide Phosphate - Reduced + Stearoyl Coenzyme A (N-C18:0 Coenzyme A) => 2 Water + Nicotinamide Adenine Dinucleotide Phosphate + Octadecenoyl Coenzyme A (N-C18:1 Coenzyme A) | cytoplasm | 1.14.19.1 | Scd1 or Gm8091 or Fads6 | -
Stearoyl Coenzyme A 9-Desaturase | Oxygen + Proton + Nicotinamide Adenine Dinucleotide Phosphate - Reduced + Stearoyl Coenzyme A (N-C18:0 Coenzyme A) => 2 Water + Nicotinamide Adenine Dinucleotide Phosphate + 9E-Octadecenoic Acid | cytoplasm | - | Scd1 or Gm8091 | -
Stearoyl Coenzyme A 9-Desaturase | Oxygen + Proton + Nicotinamide Adenine Dinucleotide Phosphate - Reduced + Stearoyl Coenzyme A (N-C18:0 Coenzyme A) => 2 Water + Nicotinamide Adenine Dinucleotide Phosphate + 7Z-Octadecenoyl Coenzyme A | cytoplasm | - | Scd1 or Gm8091 | -
Very-Long-Chain 3-Oxoacyl Coenzyme A Synthase | Proton + Malonyl Coenzyme A + 7Z-Octadecenoyl Coenzyme A => Carbon Dioxide + Coenzyme A + 3-Oxo-9-Cis-Eicosenoyl Coenzyme A | cytoplasm | - | Elovl5 or Elovl1 or Elovl4 or Elovl3 or Elovl7 or Elovl6 or Elovl2 | -
Very-Long-Chain 3-Oxoacyl Coenzyme A Reductase | Proton + Nicotinamide Adenine Dinucleotide Phosphate - Reduced + 3-Oxo-9-Cis-Eicosenoyl Coenzyme A => Nicotinamide Adenine Dinucleotide Phosphate + 3(S)-Hydroxy-9-Cis-Eicosenoyl Coenzyme A | cytoplasm | - | Hsd17b12 | -
Very-Long-Chain (3R)-3-Hydroxyacyl Coenzyme A Dehydratase | 3(S)-Hydroxy-9-Cis-Eicosenoyl Coenzyme A => Water + Trans,Cis-2,9-Eicosadienoyl Coenzyme A | cytoplasm | - | Hacd3 or Higd2a or Hacd1 or Hacd4 or Hacd2 | -
Very-Long-Chain Enoyl Coenzyme A Reductase | Proton + Nicotinamide Adenine Dinucleotide Phosphate - Reduced + Trans,Cis-2,9-Eicosadienoyl Coenzyme A => Nicotinamide Adenine Dinucleotide Phosphate + 9Z-Eicosenoyl Coenzyme A | cytoplasm | - | Tecr or Tecrl | -
Very-Long-Chain 3-Oxoacyl Coenzyme A Synthase | Proton + Malonyl Coenzyme A + 9Z-Eicosenoyl Coenzyme A => Carbon Dioxide + Coenzyme A + 3-Oxo-11Cis-Docosenoyl Coenzyme A | cytoplasm | - | Elovl5 or Elovl1 or Elovl4 or Elovl3 or Elovl7 or Elovl6 or Elovl2 | -
Very-Long-Chain 3-Oxoacyl Coenzyme A Reductase | Proton + Nicotinamide Adenine Dinucleotide Phosphate - Reduced + 3-Oxo-11Cis-Docosenoyl Coenzyme A => Nicotinamide Adenine Dinucleotide Phosphate + 3(S)-Hydroxy-11Cis-Docosenoyl Coenzyme A | cytoplasm | - | Hsd17b12 | -
Very-Long-Chain (3R)-3-Hydroxyacyl Coenzyme A Dehydratase | 3(S)-Hydroxy-11Cis-Docosenoyl Coenzyme A => Water + Trans,Cis-2,11-Docosadienoyl Coenzyme A | cytoplasm | - | Hacd3 or Higd2a or Hacd1 or Hacd4 or Hacd2 | -
Very-Long-Chain Enoyl Coenzyme A Reductase | Proton + Nicotinamide Adenine Dinucleotide Phosphate - Reduced + Trans,Cis-2,11-Docosadienoyl Coenzyme A => Nicotinamide Adenine Dinucleotide Phosphate + 11Z-Docosenoyl Coenzyme A | cytoplasm | - | Tecr or Tecrl | -
Very-Long-Chain 3-Oxoacyl Coenzyme A Synthase | Proton + Palmitoyl Coenzyme A (N-C16:0 Coenzyme A) + Malonyl Coenzyme A => Carbon Dioxide + Coenzyme A + 3-Oxooctadecanoyl Coenzyme A | cytoplasm | - | Elovl5 or Elovl1 or Elovl4 or Elovl3 or Elovl7 or Elovl6 or Elovl2 | -
RE0581 | Proton + Nicotinamide Adenine Dinucleotide Phosphate - Reduced + 3-Oxooctadecanoyl Coenzyme A <=> Nicotinamide Adenine Dinucleotide Phosphate + 3-Hydroxyoctadecanoyl Coenzyme A | cytoplasm | 1.1.1.211, 1.1.1.330 | - | -
Very-Long-Chain (3R)-3-Hydroxyacyl Coenzyme A Dehydratase | 3-Hydroxyoctadecanoyl Coenzyme A => Water + (2E)-Octadecenoyl Coenzyme A | cytoplasm | - | Hacd3 or Higd2a or Hacd1 or Hacd4 or Hacd2 | -
Palmitoyl CoA desaturase  n C160CoA   n C161CoA | Oxygen + Proton + Nicotinamide Adenine Dinucleotide Phosphate - Reduced + Palmitoyl Coenzyme A (N-C16:0 Coenzyme A) => 2 Water + Nicotinamide Adenine Dinucleotide Phosphate + Palmitoleyl Coenzyme A | cytoplasm | 1.14.19.1 | Scd1 or Gm8091 | -
Stearoyl Coenzyme A 9-Desaturase | Oxygen + Proton + Nicotinamide Adenine Dinucleotide Phosphate - Reduced + Palmitoyl Coenzyme A (N-C16:0 Coenzyme A) => 2 Water + Nicotinamide Adenine Dinucleotide Phosphate + 7Z-Hexadecenoyl Coenzyme A | cytoplasm | - | Scd1 or Gm8091 | -
Desaturation of Myristic Acid to 9-Tetradecenoic Acid | Oxygen + Proton + Nicotinamide Adenine Dinucleotide - Reduced + Myristoyl Coenzyme A => 2 Water + Nicotinamide Adenine Dinucleotide + Tetradecenoyl Coenzyme A (N-C14:1) | cytoplasm | - | Fads2 | -
Stearoyl Coenzyme A 9-Desaturase | Oxygen + Proton + Nicotinamide Adenine Dinucleotide Phosphate - Reduced + Myristoyl Coenzyme A => 2 Water + Nicotinamide Adenine Dinucleotide Phosphate + 9E-Tetradecenoyl Coenzyme A | cytoplasm | - | Scd1 or Gm8091 | -
Stearoyl Coenzyme A 9-Desaturase | Oxygen + Proton + Nicotinamide Adenine Dinucleotide Phosphate - Reduced + Myristoyl Coenzyme A => 2 Water + Nicotinamide Adenine Dinucleotide Phosphate + Cis-Myrist-7-Enoyl Coenzyme A | cytoplasm | - | Scd1 or Gm8091 | -
Stearoyl Coenzyme A 9-Desaturase | Oxygen + Proton + Nicotinamide Adenine Dinucleotide Phosphate - Reduced + Myristoyl Coenzyme A => 2 Water + Nicotinamide Adenine Dinucleotide Phosphate + 5Z-Tetradecenoyl Coenzyme A | cytoplasm | - | Scd1 or Gm8091 | -
B-ketoacyl synthetase (palmitate, n-C16:0) | 20 Proton + 14 Nicotinamide Adenine Dinucleotide Phosphate - Reduced + Acetyl Coenzyme A + 7 Malonyl Coenzyme A => 6 Water + 14 Nicotinamide Adenine Dinucleotide Phosphate + 7 Carbon Dioxide + 8 Coenzyme A + Hexadecanoate (N-C16:0) | cytoplasm | 2.3.1.41, 2.3.1.85 | Fasn or (Fasn and Elovl6 and Elovl5 and Elovl2) | -
Fatty acid synthase  n C180 | 3 Proton + 2 Nicotinamide Adenine Dinucleotide Phosphate - Reduced + Hexadecanoate (N-C16:0) + Malonyl Coenzyme A => Water + 2 Nicotinamide Adenine Dinucleotide Phosphate + Carbon Dioxide + Coenzyme A + Octadecanoate (N-C18:0) | cytoplasm | 2.3.1.85 | - | -
Carboxylic Acid:Coa Ligase (AMP-Forming) | Adenosine Triphosphate + Coenzyme A + Butyrate => Adenosine Monophosphate + Diphosphate + Butanoyl Coenzyme A | cytoplasm | - | Acsm3 or Acsm2 or Acsm1 or Acsm5 or Acsm4 | -
Butyrate Coenzyme A Ligase | Adenosine Triphosphate + Coenzyme A + Valeric Acid => Adenosine Monophosphate + Diphosphate + Pentanoyl Coenzyme A | cytoplasm | - | Acsm3 or Acsm2 or Acsm1 or Acsm5 or Acsm4 | -
Butyrate Coenzyme A Ligase | Adenosine Triphosphate + Coenzyme A + Caproic Acid => Adenosine Monophosphate + Diphosphate + Hexanoyl Coenzyme A (N-C6:0Coenzyme A) | cytoplasm | - | Acsm3 or Acsm2 or Acsm1 or Acsm5 or Acsm4 | -
Butyrate Coenzyme A Ligase | Adenosine Triphosphate + Coenzyme A + Heptylic Acid => Adenosine Monophosphate + Diphosphate + Heptanoyl Coenzyme A | cytoplasm | - | Acsm3 or Acsm2 or Acsm1 or Acsm5 or Acsm4 | -
Butyrate Coenzyme A Ligase | Adenosine Triphosphate + Coenzyme A + Nonanoic Acid => Adenosine Monophosphate + Diphosphate + Nonanoyl Coenzyme A | cytoplasm | - | Acsm3 or Acsm2 or Acsm1 or Acsm5 or Acsm4 | -
Butyrate Coenzyme A Ligase | Adenosine Triphosphate + Coenzyme A + Undecylic Acid => Adenosine Monophosphate + Diphosphate + Undecanoyl Coenzyme A | cytoplasm | - | Acsm3 or Acsm2 or Acsm1 or Acsm5 or Acsm4 | -
Long-Chain-Fatty-Acid Coenzyme A Ligase | Adenosine Triphosphate + Coenzyme A + Dodecanoic Acid => Adenosine Monophosphate + Diphosphate + Lauroyl Coenzyme A | cytoplasm | - | Acsl4 or Acsbg1 or Acsl3 or Acsbg2 or Slc27a2 or Acsl1 or Acsl6 or Acsl5 | -
Long-Chain-Fatty-Acid Coenzyme A Ligase | Adenosine Triphosphate + Coenzyme A + Tridecanoic Acid => Adenosine Monophosphate + Diphosphate + Tridecanoyl Coenzyme A | cytoplasm | - | Acsl4 or Acsbg1 or Acsl3 or Acsbg2 or Slc27a2 or Acsl1 or Acsl6 or Acsl5 | -
Long-Chain-Fatty-Acid Coenzyme A Ligase | Adenosine Triphosphate + Coenzyme A + 9E-Tetradecenoic Acid (N-C14:1) => Adenosine Monophosphate + Diphosphate + 9E-Tetradecenoyl Coenzyme A | cytoplasm | - | Acsl4 or Acsbg1 or Acsl3 or Acsbg2 or Slc27a2 or Acsl1 or Acsl6 or Acsl5 | -
Long-Chain-Fatty-Acid Coenzyme A Ligase | Adenosine Triphosphate + Coenzyme A + 7Z-Tetradecenoic Acid => Adenosine Monophosphate + Diphosphate + Cis-Myrist-7-Enoyl Coenzyme A | cytoplasm | - | Acsl4 or Acsbg1 or Acsl3 or Acsbg2 or Slc27a2 or Acsl1 or Acsl6 or Acsl5 | -
Long-Chain-Fatty-Acid Coenzyme A Ligase | Adenosine Triphosphate + Coenzyme A + 5Z-Tetradecenoic Acid => Adenosine Monophosphate + Diphosphate + 5Z-Tetradecenoyl Coenzyme A | cytoplasm | - | Acsl4 or Acsbg1 or Acsl3 or Acsbg2 or Slc27a2 or Acsl1 or Acsl6 or Acsl5 | -
Long-Chain-Fatty-Acid Coenzyme A Ligase | Adenosine Triphosphate + Coenzyme A + 7Z-Hexadecenoic Acid => Adenosine Monophosphate + Diphosphate + 7Z-Hexadecenoyl Coenzyme A | cytoplasm | - | Acsl4 or Acsbg1 or Acsl3 or Acsbg2 or Slc27a2 or Acsl1 or Acsl6 or Acsl5 | -
Long-Chain-Fatty-Acid Coenzyme A Ligase | Adenosine Triphosphate + Coenzyme A + 10Z-Heptadecenoic Acid => Adenosine Monophosphate + Diphosphate + 10Z-Heptadecenoyl Coenzyme A | cytoplasm | - | Acsl4 or Acsbg1 or Acsl3 or Acsbg2 or Slc27a2 or Acsl1 or Acsl6 or Acsl5 | -
Long-Chain-Fatty-Acid Coenzyme A Ligase | Adenosine Triphosphate + Coenzyme A + 9Z-Heptadecenoic Acid => Adenosine Monophosphate + Diphosphate + 9Z-Heptadecenoyl Coenzyme A | cytoplasm | - | Acsl4 or Acsbg1 or Acsl3 or Acsbg2 or Slc27a2 or Acsl1 or Acsl6 or Acsl5 | -
Long-Chain-Fatty-Acid Coenzyme A Ligase | Adenosine Triphosphate + Coenzyme A + 13Z-Octadecenoic Acid => Adenosine Monophosphate + Diphosphate + 13Z-Octadecenoyl Coenzyme A | cytoplasm | - | Acsl4 or Acsbg1 or Acsl3 or Acsbg2 or Slc27a2 or Acsl1 or Acsl6 or Acsl5 | -